AGORA2 Escherichia coli H591: Citric acid cycle
Organism: Escherichia coli H591
26 reactions and 39 genes.

1. aconitase (half-reaction A, Citrate hydro-lyase) (ACONTa), EC 4.2.1.3
   Citrate <-> cis-Aconitate + H2O  (cytosol)
   Genes: ECPG_RS00505 or (ECPG_RS17060 and ECPG_RS17060)

2. aconitase (half-reaction B, Isocitrate hydro-lyase) (ACONTb), EC 4.2.1.3
   cis-Aconitate + H2O <-> Isocitrate  (cytosol)
   Genes: ECPG_RS00505 or (ECPG_RS17060 and ECPG_RS17060)

3. isocitrate dehydrogenase NAD irreversible (ICDHxi)
   Isocitrate + NAD+ -> 2-Oxoglutarate + CO2 + NADH  (cytosol)

4. 2-oxoglutarate dehydrogenase (r0163c), EC 1.2.4.2
   2-Oxoglutarate + H+ + Thiamine diphosphate -> 3-Carboxy-1-hydroxypropyl-ThPP + CO2  (cytosol)
   Genes: 656408.3.5072_13.peg or 656408.3.670_11.peg or 656408.3.672_12.peg

5. 3-Carboxy-1-hydroxypropyl-ThPP:lipoamide (3CARLPDH), EC 1.2.4.2
   3-Carboxy-1-hydroxypropyl-ThPP + lipoamide <-> S-Succinyldihydrolipoamide + Thiamine diphosphate  (cytosol)
   Genes: 656408.3.5072_13.peg or 656408.3.670_11.peg or 656408.3.672_12.peg

6. Isocitrate Dehydrogenase (NADP) (ICDHy), EC 1.1.1.42
   Isocitrate + NADP+ -> 2-Oxoglutarate + CO2 + NADPH  (cytosol)
   Genes: 656408.3.1219_7.peg

7. Isocitrate lyase (ICL), EC 4.1.3.1
   Isocitrate -> glyoxylate + Succinate  (cytosol)
   Genes: 656408.3.4500_41.peg

8. succinate dehydrogenase (SUCD1i)
   FAD + Succinate -> FADH2 + Fumarate  (cytosol)

9. fumarate reductase (FRD2), EC 1.3.99.1
   Fumarate + Menaquinol 8 -> Menaquinone 8 + Succinate  (cytosol)
   Genes: 656408.3.4656_26.peg or 656408.3.4657_24.peg

10. Malate dehydrogenase (menaquinone 8 as acceptor) (MDH3), EC 1.1.5.4
   L-malate + Menaquinone 8 -> Menaquinol 8 + Oxaloacetate  (cytosol)
   Genes: 656408.3.2462_40.peg

11. Malate Dehydrogenase (MDH), EC 1.1.1.299, 1.1.1.37
   L-malate + NAD+ <-> H+ + NADH + Oxaloacetate  (cytosol)
   Genes: 656408.3.3658_38.peg or 656408.3.803_38.peg

12. ITP oxaloacetate carboxy lyase adding ITP phosphoenolpyruvate forming, irreversible (OAACLi)
   ITP(3-) + Oxaloacetate -> CO2 + IDP(3-) + Phosphoenolpyruvate  (cytosol)
   Genes: ECPG_RS05030

13. Oxaloacetate synthase, reversible (OAASr), EC 2.3.3.1, 2.3.3.3, 4.1.3.7
   Citrate + CoA + H+ <-> Acetyl-CoA + H2O + Oxaloacetate  (cytosol)
   Genes: 656408.3.662.peg or 656408.3.663.peg

14. phosphoenolpyruvate carboxykinase (PPCK), EC 4.1.1.49
   ATP + Oxaloacetate -> ADP + CO2 + Phosphoenolpyruvate  (cytosol)
   Genes: ECPG_RS06220

15. succinate dehydrogenase (irreversible) (menaquinone8) (SUCDimq)
   Menaquinone 8 + Succinate -> Fumarate + Menaquinol 8  (cytosol)
   Genes: 656408.3.665_29.peg or 656408.3.666_33.peg

16. fumarate reductase (FRD3), EC 1.3.99.1
   2-Demethylmenaquinol 8 + Fumarate -> 2-Demethylmenaquinone 8 + Succinate  (cytosol)
   Genes: 656408.3.4656_26.peg or 656408.3.4657_24.peg

17. succinate dehydrogenase (irreversible) (SUCDi), EC 1.3.5.2
   Ubiquinone-8 + Succinate -> Fumarate + Ubiquinol-8  (cytosol)
   Genes: 656408.3.665_29.peg or 656408.3.666_33.peg

18. fumarate reductase (FRD7), EC 1.3.99.1
   Fumarate + Ubiquinol-8 -> Ubiquinone-8 + Succinate  (cytosol)

19. succinyl-CoA synthetase (ADP-forming) (SUCOAS), EC 6.2.1.5
   ATP + CoA + Succinate <-> ADP + phosphate + Succinyl-CoA  (cytosol)
   Genes: 656408.3.673_21.peg or 656408.3.674_20.peg

20. succinyl-CoA:enzyme N6-(dihydrolipoyl)lysine S-succinyltransferase, irreversible (r0556ci)
   dihydrolipoamide + Succinyl-CoA -> S-Succinyldihydrolipoamide + CoA  (cytosol)
   Genes: 656408.3.5072_13.peg or 656408.3.670_11.peg or 656408.3.672_12.peg

21. Fumarase (FUM), EC 4.2.1.2
   Fumarate + H2O <-> L-malate  (cytosol)
   Genes: 656408.3.1752_36.peg or 656408.3.1753_34.peg or 656408.3.4619_34.peg or 656408.3.4640_36.peg

22. (S)-Malate:FAD oxidoreductase, irreversible (MALFADOi)
   FAD + L-malate -> FADH2 + Oxaloacetate  (cytosol)
   Genes: ECPG_RS12285 or WP_000758074.1

23. Malate dehydrogenase (ubiquinone 8 as acceptor) (MDH2), EC 1.1.5.4
   L-malate + Ubiquinone-8 -> Oxaloacetate + Ubiquinol-8  (cytosol)
   Genes: 656408.3.2462_40.peg

24. malic enzyme (NAD) (ME1), EC 1.1.1.38
   L-malate + NAD+ -> CO2 + NADH + Pyruvate  (cytosol)
   Genes: WP_000433475.1 or ECPG_RS15915

25. Citrate Lyase (CITL), EC 4.1.3.6
   Citrate -> Acetate + Oxaloacetate  (cytosol)
   Genes: ECPG_RS20595 or ECPG_RS20600 or ECPG_RS20590

26. succinate dehyrdogenase (SUCD4), EC 1.3.99.1
   FADH2 + Ubiquinone-8 <-> FAD + Ubiquinol-8  (cytosol)
   Genes: ((ECPG_RS02155 or WP_000775540.1 or ECPG_RS20065 or ECPG_RS02410) and (ECPG_RS02415 or ECPG_RS20060)) or ECPG_RS20075 or ECPG_RS20070